Cardiolipin Biosynthesis CL(14:0/22:6(4Z,7Z,10Z,13Z,16Z,19Z)/20:5(5Z,8Z,11Z,14Z,17Z)/20:4(5Z,8Z,11Z,14Z)) (SMP0299508)

Organism: Mus musculus
Category: Metabolite Pathway / Metabolic

Reactions among these elements:
1. Dihydroxyacetone phosphate + NADH => Glycerol 3-phosphate + NAD; enzyme: Glycerol-3-phosphate dehydrogenase [NAD(+)], cytoplasmic (Gpd1)
2. CDP-DG(14:0/18:1(9Z)) + Glycerol 3-phosphate => PGP(14:0/18:1(9Z)) + Cytidine monophosphate; enzyme: CDP-diacylglycerol--glycerol-3-phosphate 3-phosphatidyltransferase, mitochondrial
3. Tetradecanoyl-CoA  + Glycerol 3-phosphate => Coenzyme A + LysoPA(14:0/0:0); enzyme: Glycerol-3-phosphate acyltransferase (Gpam), glycerol-3-phosphate acyltransferase
4. LysoPA(14:0/0:0) + Oleoyl-CoA => Coenzyme A + PA(14:0/18:1(9Z)); enzyme: 1-Acyl-sn-glycerol-3-phosphate acyltransferase epsilon

Proteins:
Glycerol-3-phosphate dehydrogenase [NAD(+)], cytoplasmic (Gpd1, P13707); Glycerol-3-phosphate dehydrogenase [NAD(+)], cytoplasmic (Gpd1, Q5DTS5); 1-Acyl-sn-glycerol-3-phosphate acyltransferase epsilon (Agpat5, Q9D1E8); 1-acyl-sn-glycerol-3-phosphate acyltransferase epsilon (Agpat5, Q8CGN6); Phosphatidate cytidylyltransferase 2 (Cds2, Q99L43); Phosphatidate cytidylyltransferase 2 (Cds2, Q6NSU1); CDP-diacylglycerol--glycerol-3-phosphate 3-phosphatidyltransferase, mitochondrial (Pgs1, Q8BHF7); CDP-diacylglycerol--glycerol-3-phosphate 3-phosphatidyltransferase, mitochondrial (Pgs1, Q8R4R7); Phosphatidylglycerophosphatase and protein-tyrosine phosphatase 1 (Ptpmt1, Q66GT5); Phosphatidylglycerophosphatase and protein-tyrosine phosphatase 1 (Ptpmt1, Q9D622); Glycerol-3-phosphate acyltransferase; Cardiolipin synthase

Genes in the diagram:
Gpam, Crls1

Metabolites:
CDP-DG(14:0/18:1(9Z)); Coenzyme A; Cytidine monophosphate; Cytidine triphosphate; Dihydroxyacetone phosphate; Glycerol 3-phosphate; Hydrogen Ion; LysoPA(14:0/0:0); NAD; NADH; Oleoyl-CoA; PA(14:0/18:1(9Z)); PG(16:0/16:0); PGP(14:0/18:1(9Z)); Phosphate; Pyrophosphate; Tetradecanoyl-CoA ; Water

Summary:
Cardiolipin (CL) is an important component of the inner mitochondrial membrane where it constitutes about 20% of the total lipid composition. It is essential for the optimal function of numerous enzymes that are involved in mitochondrial energy metabolism (Wikipedia). Cardiolipin biosynthesis occurs mainly in the mitochondria, but there also exists an alternative synthesis route for CDP-diacylglycerol that takes place in the endoplasmic reticulum. This second route may supplement this pathway. All membrane-localized enzymes are coloured dark green in the image. First, dihydroxyacetone phosphate (or glycerone phosphate) from glycolysis is used by the cytosolic enzyme glycerol-3-phosphate dehydrogenase [NAD(+)] to synthesize sn-glycerol 3-phosphate. Second, the mitochondrial outer membrane enzyme glycerol-3-phosphate acyltransferase esterifies an acyl-group to the sn-1 position of sn-glycerol 3-phosphate to form 1-acyl-sn-glycerol 3-phosphate (lysophosphatidic acid or LPA). Third, the enzyme 1-acyl-sn-glycerol-3-phosphate acyltransferase converts LPA into phosphatidic acid (PA or 1,2-diacyl-sn-glycerol 3-phosphate) by esterifying an acyl-group to the sn-2 position of the glycerol backbone. PA is then transferred to the inner mitochondrial membrane to continue cardiolipin synthesis. Fourth, magnesium-dependent phosphatidate cytidylyltransferase catalyzes the conversion of PA into CDP-diacylglycerol. Fifth, CDP-diacylglycerol--glycerol-3-phosphate 3-phosphatidyltransferase synthesizes phosphatidylglycerophosphate (PGP). Sixth, phosphatidylglycerophosphatase and protein-tyrosine phosphatase dephosphorylates PGP to form phosphatidylglycerol (PG). Last, cardiolipin synthase catalyzes the synthesis of cardiolipin by transferring a phosphatidyl group from a second CDP-diacylglycerol to PG. It requires a divalent metal cation cofactor.

References:
PMID 3027100, PMID 3755721, PMID 3015943, PMID 1721057, PMID 16682971, PMID 16141072